molybdenum cofactor biosynthesis in an organism or community that the file does not name
Subsystem of filtered-Reactions.tbl (DriesClose/Validation-PaRMMoSaHN), a genome-scale metabolic model of an organism or community that the file does not name. It holds 3 reactions and 27 genes.

1. ATP phosphohydrolase (protein-secreting), EC 7.1.2.2, 3.6.3.14
   H2O + ATP => Phosphate + H+ + ADP  (cytosol)
   Genes: (KDHFCO_10065 and KDHFCO_10075) or KDHFCO_01420 or KDHFCO_01425 or KDHFCO_01725 or KDHFCO_01730 or KDHFCO_06260 or KDHFCO_06265 or KDHFCO_06510 or KDHFCO_08035 or KDHFCO_08250 or KDHFCO_08415 or KDHFCO_09605 or KDHFCO_09630 or KDHFCO_09810 or KDHFCO_09815 or KDHFCO_10050 or KDHFCO_10265

2. ABC-type manganese permease complex, EC 3.6.3.35, 3.A.1.15.-, 7.2.2.c
   H2O [cytosol] + ATP [cytosol] + Mn2+ [extracellular space] => Phosphate [cytosol] + H+ [cytosol] + ADP [cytosol] + Mn2+ [cytosol]
   Genes: KDHFCO_01715 or KDHFCO_05700 or KDHFCO_05940 or KDHFCO_05945 or KDHFCO_05950 or KDHFCO_07755 or KDHFCO_12885

3. ATP phosphohydrolase (molybdate-importing), EC 3.6.3.29, 3.A.1.8.-
   H2O [cytosol] + ATP [cytosol] + Molybdate [extracellular space] => Phosphate [cytosol] + H+ [cytosol] + ADP [cytosol] + Molybdate [cytosol]
   Genes: KDHFCO_01835 or KDHFCO_06960